One subsystem of Path2Models BMID000000140913, a genome-scale metabolic model of Francisella tularensis subsp. tularensis TIGB03: 20 reactions and 20 genes.
The model assigns no subsystems; reactions are grouped by the KEGG pathway of their KEGG reaction, so a group may be only a fragment of its pathway. Arrows are two-way because the pipeline did not curate directions.

1. 5-phosphoribosylamine:diphosphate phospho-alpha-D-ribosyltransferase (glutamate-amidating), EC 2.4.2.14
   H2O + L-glutamine zwitterion + 5-phosphoribosyl diphosphate <-> diphosphate(3-) + 5-phosphonato-D-ribosylaminium(1-) + L-glutamate  (intracellular)
   Genes: FTU_1724

2. hydrogen-carbonate:L-glutamine amido-ligase (ADP-forming, carbamate-phosphorylating), EC 6.3.5.5
   H2O + 2 ATP + L-glutamine zwitterion + bicarbonate <-> 2 H(+) + carbamoyl phosphate(2-) + 2 ADP + L-glutamate + phosphate  (intracellular)
   Genes: FTU_1668 or FTU_1669

3. carbamoyl-phosphate:L-aspartate carbamoyltransferase, EC 2.1.3.2
   H(+) + N-carbamoyl-L-aspartate(2-) + phosphate <-> carbamoyl phosphate(2-) + L-aspartate(1-)  (intracellular)
   Genes: FTU_1670

4. IMP:L-aspartate ligase (GDP-forming), EC 6.3.4.4
   H(+) + IMP(2-) + L-aspartate(1-) + GTP <-> 2 H(+) + GDP(2-) + N(6)-(1,2-dicarboxylatoethyl)-AMP(4-) + phosphate  (intracellular)
   Genes: FTU_0191

5. N6-(1,2-dicarboxyethyl)AMP AMP-lyase (fumarate-forming), EC 4.3.2.2
   AMP + fumarate(2-) <-> N(6)-(1,2-dicarboxylatoethyl)-AMP(4-)  (intracellular)
   Genes: FTU_0013

6. L-aspartate:L-glutamine amido-ligase (AMP-forming), EC 6.3.5.4
   H2O + ATP + L-glutamine zwitterion + L-aspartate(1-) <-> H(+) + diphosphate(3-) + AMP + L-asparagine zwitterion + L-glutamate  (intracellular)
   Genes: FTU_1474 or FTU_0515 or FTU_0635 or FTU_0843

7. L-Asparagine amidohydrolase, EC 3.5.1.1, 3.5.1.38, 3.5.5.4
   NH4(+) + L-aspartate(1-) <-> L-asparagine zwitterion + H2O  (intracellular)
   Genes: FTU_0515 or FTU_0635 or FTU_0843 or FTU_1474

8. L-aspartate:ammonia ligase (AMP-forming), EC 6.3.1.1, 6.3.5.4
   H(+) + diphosphate(3-) + AMP + L-asparagine zwitterion <-> NH4(+) + ATP + L-aspartate(1-)  (intracellular)
   Genes: FTU_0515 or FTU_0635 or FTU_0843 or FTU_1474

9. L-Aspartic acid:oxygen oxidoreductase (deaminating), EC 1.4.3.15, 1.4.3.16, 1.4.3.2
   H2O + dioxygen + L-aspartate(1-) <-> NH4(+) + hydrogen peroxide + oxaloacetate  (intracellular)
   Genes: FTU_1484

10. L-Glutamate:NADP+ oxidoreductase (deaminating), EC 1.4.1.13, 1.4.1.2, 1.4.1.3, 1.4.1.4
   H2O + NADP(+) + L-glutamate <-> H(+) + NH4(+) + 2-oxoglutarate + NADPH  (intracellular)
   Genes: FTU_0435 or FTU_0923 or FTU_1198

11. L-Aspartate:2-oxoglutarate aminotransferase, EC 2.6.1.1
   oxaloacetate + L-glutamate <-> 2-oxoglutarate + L-aspartate(1-)  (intracellular)
   Genes: FTU_0923 or FTU_1198

12. L-glutamate:NAD+ oxidoreductase (deaminating), EC 1.4.1.2, 1.4.1.3, 1.4.1.4
   H2O + NAD(+) + L-glutamate <-> H(+) + NADH(2-) + NH4(+) + 2-oxoglutarate  (intracellular)
   Genes: FTU_0435 or FTU_0923 or FTU_1198

13. L-glutamate:NAD+ oxidoreductase (transaminating), EC 1.4.1.14
   H(+) + NADH(2-) + 2-oxoglutarate + L-glutamine zwitterion <-> NAD(+) + 2 L-glutamate  (intracellular)
   Genes: FTU_0435 or FTU_0923 or FTU_1198 or FTU_1474

14. L-glutamate 1-carboxy-lyase (4-aminobutanoate-forming), EC 4.1.1.15, 4.1.1.19
   H(+) + L-glutamate <-> CO(2) + 4-aminobutanoate  (intracellular)
   Genes: FTU_1725

15. L-Glutamate:ammonia ligase (ADP-forming), EC 6.3.1.2
   H(+) + L-glutamine zwitterion + ADP + phosphate <-> NH4(+) + ATP + L-glutamate  (intracellular)
   Genes: FTU_0185 or FTU_0184

16. L-Glutamine amidohydrolase, EC 1.4.1.13, 1.4.7.1, 3.5.1.2, 3.5.1.38, 4.3.3.6, 6.3.5.4, 6.3.5.5
   H2O + L-glutamine zwitterion <-> NH4(+) + L-glutamate  (intracellular)
   Genes: FTU_0184 or FTU_0185

17. (S)-1-pyrroline-5-carboxylate:NAD+ oxidoreductase, EC 1.5.1.-, 1.5.1.12
   2 H2O + (S)-1-pyrroline-5-carboxylate + NAD(+) <-> H(+) + NADH(2-) + L-glutamate  (intracellular)
   Genes: FTU_1183

18. (S)-1-pyrroline-5-carboxylate:NADP+ oxidoreductase, EC 1.5.1.12
   2 H2O + (S)-1-pyrroline-5-carboxylate + NADP(+) <-> H(+) + NADPH + L-glutamate  (intracellular)
   Genes: FTU_1183

19. L-glutamine:D-fructose-6-phosphate isomerase (deaminating), EC 2.6.1.16
   L-glutamine zwitterion + beta-D-fructofuranose 6-phosphate(2-) <-> 2-ammonio-2-deoxy-D-glucopyranose 6-phosphate(1-) + L-glutamate  (intracellular)
   Genes: FTU_0443 or FTU_0643

20. L-Glutamate:NADP+ oxidoreductase (transaminating), EC 1.4.1.13
   H(+) + 2-oxoglutarate + L-glutamine zwitterion + NADPH <-> NADP(+) + 2 L-glutamate  (intracellular)
   Genes: FTU_0435 or FTU_0923 or FTU_1198 or FTU_1474

Genes: FTU_1724, FTU_0013, FTU_0191, FTU_1668, FTU_1669, FTU_1670, FTU_1474, FTU_0515, FTU_0635, FTU_0843, FTU_1484, FTU_0923, FTU_1198, FTU_0435, FTU_1725, FTU_0185, FTU_0184, FTU_1183, FTU_0443, FTU_0643

Subsystem: Alanine, aspartate and glutamate metabolism